Biosynthesis of cofactors - Burkholderia thailandensis H0587 (part 1 of 2)
KEGG pathway btz01240
Organism: Burkholderia thailandensis H0587 (Prokaryotes > Bacteria > Betaproteobacteria > Burkholderia)
Genes are placed on KEGG's reference pathway by orthology. The organism may not use every step.
Class: Pathway map

## Heme biosynthesis, plants and bacteria, glutamate => heme (module M00121, complete in this genome)
(1) L-Glutamate => L-Glutamyl-tRNA(Glu). tRNA(Glu) + L-Glutamate + ATP <=> L-Glutamyl-tRNA(Glu) + Diphosphate + AMP (R05578, EC 6.1.1.17). Catalysed by glutamyl-tRNA synthetase: gltX (BTL_1669).
(2) L-Glutamyl-tRNA(Glu) => (S)-4-Amino-5-oxopentanoate. L-Glutamyl-tRNA(Glu) + NADPH + H+ <=> (S)-4-Amino-5-oxopentanoate + tRNA(Glu) + NADP+ (R04109, EC 1.2.1.70). Catalysed by glutamyl-tRNA reductase: hemA (BTL_737).
(3) (S)-4-Amino-5-oxopentanoate => 5-Aminolevulinate. 5-Aminolevulinate <=> (S)-4-Amino-5-oxopentanoate (R02272, EC 5.4.3.8). Catalysed by glutamate-1-semialdehyde 2,1-aminomutase: hemL (BTL_1213), BTL_5005.
(4) 5-Aminolevulinate => Porphobilinogen. 2 5-Aminolevulinate <=> Porphobilinogen + 2 H2O (R00036, EC 4.2.1.24). Catalysed by porphobilinogen synthase: BTL_609.
(5) Porphobilinogen => Hydroxymethylbilane. 4 Porphobilinogen + H2O <=> Hydroxymethylbilane + 4 Ammonia (R00084, EC 2.5.1.61). Catalysed by hydroxymethylbilane synthase: hemC (BTL_2821).
(6) Hydroxymethylbilane => Uroporphyrinogen III. Hydroxymethylbilane <=> Uroporphyrinogen III + H2O (R03165, EC 4.2.1.75). Catalysed by uroporphyrinogen III methyltransferase / synthase: BTL_2820.
(7) Uroporphyrinogen III => Coproporphyrinogen III. Uroporphyrinogen III <=> Coproporphyrinogen III + 4 CO2 (R03197, EC 4.1.1.37). Catalysed by uroporphyrinogen decarboxylase: hemE (BTL_409).
(8) Coproporphyrinogen III => Protoporphyrinogen IX. Coproporphyrinogen III + Oxygen <=> Protoporphyrinogen IX + 2 CO2 + 2 H2O (R03220, EC 1.3.3.3). Catalysed by coproporphyrinogen III oxidase: BTL_2627. Alternatively: Coproporphyrinogen III + 2 S-Adenosyl-L-methionine <=> Protoporphyrinogen IX + 2 CO2 + 2 L-Methionine + 2 5'-Deoxyadenosine (R06895, EC 1.3.98.3). Catalysed by oxygen-independent coproporphyrinogen III oxidase: hemN (BTL_1182), hemN (BTL_1491).
(9) Protoporphyrinogen IX => Protoporphyrin. Protoporphyrinogen IX + 3 Acceptor <=> Protoporphyrin + 3 Reduced acceptor (R12605, EC 1.3.99.-). Catalysed by protoporphyrinogen IX oxidase: BTL_4951, BTL_909.
(10) Protoporphyrin => Heme. Protoporphyrin + Fe2+ <=> Heme + 2 H+ (R00310, EC 4.98.1.1). Catalysed by protoporphyrin/coproporphyrin ferrochelatase: hemH (BTL_995).

## Cobalamin biosynthesis, cobyrinate a,c-diamide => cobalamin (module M00122, complete in this genome)
(1) Cob(II)yrinate a,c diamide => Adenosyl cobyrinate a,c diamide. 2 ATP + 2 Cob(II)yrinate a,c diamide + [Reduced NADPH---hemoprotein reductase] <=> 2 Triphosphate + 2 Adenosyl cobyrinate a,c diamide + [Oxidized NADPH---hemoprotein reductase] (R12184, EC 2.5.1.17). Catalysed by cob(I)alamin adenosyltransferase: BTL_985; cob(I)alamin adenosyltransferase: cobO (BTL_2091).
(2) Adenosyl cobyrinate a,c diamide => Adenosyl cobyrinate hexaamide. Adenosyl cobyrinate a,c diamide + 4 L-Glutamine + 4 ATP + 4 H2O <=> Adenosyl cobyrinate hexaamide + 4 L-Glutamate + 4 Orthophosphate + 4 ADP (R05225, EC 6.3.5.10). Catalysed by adenosylcobyric acid synthase: cobQ (BTL_2848).
(3) Adenosyl cobyrinate hexaamide => Adenosyl cobinamide. ATP + Adenosyl cobyrinate hexaamide + (R)-1-Aminopropan-2-ol <=> ADP + Orthophosphate + Adenosyl cobinamide (R07302, EC 6.3.1.10). Catalysed by cobalamin biosynthesis protein CobC: BTL_2851; adenosylcobinamide-phosphate synthase: BTL_1360, cobD (BTL_2850).
(4) Adenosyl cobinamide => Adenosyl cobinamide phosphate. Adenosyl cobinamide + ATP <=> Adenosyl cobinamide phosphate + ADP (R05221, EC 2.7.1.156). Catalysed by adenosylcobinamide kinase / adenosylcobinamide-phosphate guanylyltransferase: BTL_2849. Alternatively: Adenosyl cobinamide + GTP <=> Adenosyl cobinamide phosphate + GDP (R06558, EC 2.7.1.156). Catalysed by adenosylcobinamide kinase / adenosylcobinamide-phosphate guanylyltransferase: BTL_2849.
  Alternative to steps 3-4: Adenosyl cobyrinate hexaamide => Adenosyl cobinamide phosphate. Adenosyl cobyrinate hexaamide + D-1-Aminopropan-2-ol O-phosphate + ATP <=> Adenosyl cobinamide phosphate + ADP + Orthophosphate (R06529, EC 6.3.1.10). Catalysed by cobalamin biosynthesis protein CobC: BTL_2851; adenosylcobinamide-phosphate synthase: BTL_1360, cobD.
(5) Adenosyl cobinamide phosphate => Adenosine-GDP-cobinamide. Adenosyl cobinamide phosphate + GTP <=> Adenosine-GDP-cobinamide + Diphosphate (R05222, EC 2.7.7.62). Catalysed by adenosylcobinamide kinase / adenosylcobinamide-phosphate guanylyltransferase: BTL_2849.
(6) New starting compound: Dimethylbenzimidazole => N1-(5-Phospho-alpha-D-ribosyl)-5,6-dimethylbenzimidazole. Nicotinate D-ribonucleotide + Dimethylbenzimidazole <=> Nicotinate + N1-(5-Phospho-alpha-D-ribosyl)-5,6-dimethylbenzimidazole + H+ (R04148, EC 2.4.2.21). Catalysed by nicotinate-nucleotide--dimethylbenzimidazole phosphoribosyltransferase: cobT (BTL_2855).
(7) N1-(5-Phospho-alpha-D-ribosyl)-5,6-dimethylbenzimidazole => alpha-Ribazole. N1-(5-Phospho-alpha-D-ribosyl)-5,6-dimethylbenzimidazole + H2O <=> alpha-Ribazole + Orthophosphate (R04594, EC 3.1.3.73). Catalysed by alpha-ribazole phosphatase: cobC (BTL_2853).
(8) Adenosine-GDP-cobinamide + alpha-Ribazole => Cobamide coenzyme. Cobamide coenzyme + GMP <=> Adenosine-GDP-cobinamide + alpha-Ribazole (R05223, EC 2.7.8.26). Catalysed by adenosylcobinamide-GDP ribazoletransferase: BTL_2854.

## Ubiquinone biosynthesis, prokaryotes, chorismate (+ polyprenyl-PP) => ubiquinol (module M00117, complete in this genome)
(1) Chorismate <=> 4-Hydroxybenzoate. 4-Hydroxybenzoate + Pyruvate <=> Chorismate (R01302, EC 4.1.3.40). Catalysed by chorismate lyase: BTL_2684.
(2) 4-Hydroxybenzoate + all-trans-Polyprenyl diphosphate => 4-Hydroxy-3-polyprenylbenzoate. all-trans-Polyprenyl diphosphate + 4-Hydroxybenzoate <=> 4-Hydroxy-3-polyprenylbenzoate + Diphosphate (R05000, EC 2.5.1.39). Catalysed by 4-hydroxybenzoate polyprenyltransferase: ubiA (BTL_978).
(3) 4-Hydroxy-3-polyprenylbenzoate => 2-Polyprenylphenol. 2-Polyprenylphenol + CO2 <=> 4-Hydroxy-3-polyprenylbenzoate (R04985, EC 4.1.1.98). Catalysed by 4-hydroxy-3-polyprenylbenzoate decarboxylase: ubiD (BTL_1205); flavin prenyltransferase: BTL_733.
(4) 2-Polyprenylphenol => 2-Polyprenyl-6-hydroxyphenol. 2-Polyprenylphenol + NADPH + H+ + Oxygen <=> 2-Polyprenyl-6-hydroxyphenol + NADP+ + H2O (R08768, EC 1.14.13.240). Catalysed by 2-polyprenylphenol 6-hydroxylase: BTL_749.
(5) 2-Polyprenyl-6-hydroxyphenol => 2-Polyprenyl-6-methoxyphenol. 2-Polyprenyl-6-hydroxyphenol + S-Adenosyl-L-methionine <=> 2-Polyprenyl-6-methoxyphenol + S-Adenosyl-L-homocysteine (R08769, EC 2.1.1.222). Catalysed by 2-polyprenyl-6-hydroxyphenyl methylase / 3-demethylubiquinone-9 3-methyltransferase: ubiG (BTL_1323).
(6) 2-Polyprenyl-6-methoxyphenol => 2-Methoxy-6-all-trans-polyprenyl-1,4-benzoquinol. 2-Polyprenyl-6-methoxyphenol + Oxygen <=> 2-Methoxy-6-all-trans-polyprenyl-1,4-benzoquinol + H2O (R12658, EC 1.14.13.-). Catalysed by 2-octaprenyl-6-methoxyphenol hydroxylase: BTL_946.
(7) 2-Methoxy-6-all-trans-polyprenyl-1,4-benzoquinol => 5-Methoxy-2-methyl-3-(all-trans-polyprenyl)benzene-1,4-diol. S-Adenosyl-L-methionine + 2-Methoxy-6-all-trans-polyprenyl-1,4-benzoquinol <=> S-Adenosyl-L-homocysteine + 5-Methoxy-2-methyl-3-(all-trans-polyprenyl)benzene-1,4-diol (R09737, EC 2.1.1.201). Catalysed by demethylmenaquinone methyltransferase / 2-methoxy-6-polyprenyl-1,4-benzoquinol methylase: BTL_3146.
(8) 5-Methoxy-2-methyl-3-(all-trans-polyprenyl)benzene-1,4-diol => 3-Demethylubiquinol. 5-Methoxy-2-methyl-3-(all-trans-polyprenyl)benzene-1,4-diol + Reduced acceptor + Oxygen <=> 3-Demethylubiquinol + Acceptor + H2O (R12067, EC 1.14.99.60). Catalysed by 3-demethoxyubiquinol 3-hydroxylase: BTL_779.
(9) 3-Demethylubiquinol => Ubiquinol. S-Adenosyl-L-methionine + 3-Demethylubiquinol <=> S-Adenosyl-L-homocysteine + Ubiquinol (R12657, EC 2.1.1.64). Catalysed by 2-polyprenyl-6-hydroxyphenyl methylase / 3-demethylubiquinone-9 3-methyltransferase: ubiG.

## Tetrahydrofolate biosynthesis, GTP => THF (module M00126, complete in this genome)
(1) GTP => Formamidopyrimidine nucleoside triphosphate. GTP + H2O <=> Formamidopyrimidine nucleoside triphosphate (R00428, EC 3.5.4.16). Catalysed by GTP cyclohydrolase IA: folE (BTL_5164); GTP cyclohydrolase IB: folE2 (BTL_3374).
(2) Formamidopyrimidine nucleoside triphosphate => 2,5-Diaminopyrimidine nucleoside triphosphate. Formamidopyrimidine nucleoside triphosphate + H2O <=> 2,5-Diaminopyrimidine nucleoside triphosphate + Formate (R05046, EC 3.5.4.16). Catalysed by GTP cyclohydrolase IA: folE; GTP cyclohydrolase IB: folE2.
(3) 2,5-Diaminopyrimidine nucleoside triphosphate <=> 2,5-Diamino-6-(5'-triphosphoryl-3',4'-trihydroxy-2'-oxopentyl)-amino-4-oxopyrimidine (R05048, EC 3.5.4.16). Catalysed by GTP cyclohydrolase IA: folE; GTP cyclohydrolase IB: folE2.
(4) 2,5-Diamino-6-(5'-triphosphoryl-3',4'-trihydroxy-2'-oxopentyl)-amino-4-oxopyrimidine => 7,8-Dihydroneopterin 3'-triphosphate. 7,8-Dihydroneopterin 3'-triphosphate + H2O <=> 2,5-Diamino-6-(5'-triphosphoryl-3',4'-trihydroxy-2'-oxopentyl)-amino-4-oxopyrimidine (R04639, EC 3.5.4.16). Catalysed by GTP cyclohydrolase IA: folE; GTP cyclohydrolase IB: folE2.
(5) 7,8-Dihydroneopterin 3'-triphosphate => Dihydroneopterin phosphate. 7,8-Dihydroneopterin 3'-triphosphate + H2O <=> Dihydroneopterin phosphate + Diphosphate (R04638, EC 3.6.1.67). Catalysed by dihydroneopterin triphosphate diphosphatase: BTL_3138.
(6) Dihydroneopterin phosphate => 7,8-Dihydroneopterin. Reaction R04621. No gene is listed for this step.
  Alternative to steps 5-6: 7,8-Dihydroneopterin 3'-triphosphate => 7,8-Dihydroneopterin. 7,8-Dihydroneopterin 3'-triphosphate + 3 H2O <=> 7,8-Dihydroneopterin + 3 Orthophosphate (R04620, EC 3.1.3.1). Catalysed by alkaline phosphatase: BTL_24, BTL_25.
(7) 7,8-Dihydroneopterin => 6-(Hydroxymethyl)-7,8-dihydropterin. 7,8-Dihydroneopterin <=> Glycolaldehyde + 6-(Hydroxymethyl)-7,8-dihydropterin (R03504, EC 4.1.2.25). Catalysed by 7,8-dihydroneopterin aldolase/epimerase/oxygenase: BTL_3791, BTL_78.
(8) 6-(Hydroxymethyl)-7,8-dihydropterin => 6-Hydroxymethyl-7,8-dihydropterin diphosphate. ATP + 6-(Hydroxymethyl)-7,8-dihydropterin <=> AMP + 6-Hydroxymethyl-7,8-dihydropterin diphosphate (R03503, EC 2.7.6.3). Catalysed by 2-amino-4-hydroxy-6-hydroxymethyldihydropteridine diphosphokinase: folK (BTL_1004).
(9) From the product of step 7: 6-(Hydroxymethyl)-7,8-dihydropterin => Dihydropteroate. 6-(Hydroxymethyl)-7,8-dihydropterin + 4-Aminobenzoate <=> Dihydropteroate + H2O (R03066, EC 2.5.1.15). Catalysed by dihydropteroate synthase: folP (BTL_2424).
(10) From the product of step 8: 6-Hydroxymethyl-7,8-dihydropterin diphosphate => Dihydropteroate. 6-Hydroxymethyl-7,8-dihydropterin diphosphate + 4-Aminobenzoate <=> Diphosphate + Dihydropteroate (R03067, EC 2.5.1.15). Catalysed by dihydropteroate synthase: folP.
(11) Dihydropteroate => Dihydrofolate. ATP + Dihydropteroate + L-Glutamate <=> ADP + Orthophosphate + Dihydrofolate (R02237, EC 6.3.2.12, 6.3.2.17). Catalysed by dihydrofolate synthase / folylpolyglutamate synthase: folC (BTL_3475).
(12) Dihydrofolate <=> Tetrahydrofolate. Tetrahydrofolate + NAD+ <=> Dihydrofolate + NADH + H+ (R00936, EC 1.5.1.3). Catalysed by dihydrofolate reductase: BTL_1368. Alternatively: Tetrahydrofolate + NADP+ <=> Dihydrofolate + NADPH + H+ (R00939, EC 1.5.1.3). Catalysed by dihydrofolate reductase: BTL_1368.

## NAD biosynthesis, aspartate => quinolinate => NAD (module M00115, complete in this genome)
(1) L-Aspartate => Iminoaspartate. L-Aspartate + Oxygen <=> Iminoaspartate + Hydrogen peroxide (R00481, EC 1.4.3.16). Catalysed by L-aspartate oxidase: nadB (BTL_2923). Alternatively: L-Aspartate + NAD+ <=> Iminoaspartate + NADH + H+ (R07410, EC 1.4.1.21). Catalysed by aspartate dehydrogenase: BTL_4261. Alternatively: L-Aspartate + NADP+ <=> Iminoaspartate + NADPH + H+ (R07407, EC 1.4.1.21). Catalysed by aspartate dehydrogenase: BTL_4261.
(2) Iminoaspartate => Quinolinate. Quinolinate + 2 H2O + Orthophosphate <=> Iminoaspartate + Glycerone phosphate (R04292, EC 2.5.1.72). Catalysed by quinolinate synthase: nadA (BTL_2925).
(3) Quinolinate => Nicotinate D-ribonucleotide. Nicotinate D-ribonucleotide + Diphosphate + CO2 <=> Quinolinate + 5-Phospho-alpha-D-ribose 1-diphosphate (R03348, EC 2.4.2.19). Catalysed by nicotinate-nucleotide pyrophosphorylase (carboxylating): nadC (BTL_2924).
(4) Nicotinate D-ribonucleotide => Deamino-NAD+. ATP + Nicotinate D-ribonucleotide <=> Diphosphate + Deamino-NAD+ (R03005, EC 2.7.7.18). Catalysed by nicotinate-nucleotide adenylyltransferase: BTL_2628.
(5) Deamino-NAD+ => NAD+. ATP + Deamino-NAD+ + Ammonia <=> AMP + Diphosphate + NAD+ (R00189, EC 6.3.1.5). Catalysed by NAD+ synthase: nadE (BTL_3676). Alternatively: ATP + Deamino-NAD+ + L-Glutamine + H2O <=> AMP + Diphosphate + NAD+ + L-Glutamate (R00257, EC 6.3.5.1). Catalysed by NAD+ synthase (glutamine-hydrolysing): nadE (BTL_2811).

## Ubiquinone biosynthesis, O2-independent, prokaryotes, chorismate (+ polyprenyl-PP) => ubiquinol (module M00989, complete in this genome)
(1) Chorismate <=> 4-Hydroxybenzoate. Reaction R01302 (BTL_2684), as in step 1 of module M00117.
(2) 4-Hydroxybenzoate + all-trans-Polyprenyl diphosphate => 4-Hydroxy-3-polyprenylbenzoate. Reaction R05000 (ubiA), as in step 2 of module M00117.
(3) 4-Hydroxy-3-polyprenylbenzoate => 2-Polyprenylphenol. Reaction R04985 (ubiD, BTL_733), as in step 3 of module M00117.
(4) 2-Polyprenylphenol => 2-Polyprenyl-6-hydroxyphenol. 2-Polyprenylphenol + Prephenate + Acceptor <=> 2-Polyprenyl-6-hydroxyphenol + Phenylpyruvate + CO2 + Reduced acceptor (R13439, EC 1.97.1.15). Catalysed by 2-(all-trans-polyprenyl)phenol 6-hydroxylase (prephenate) UbiU: BTL_1495; 2-(all-trans-polyprenyl)phenol 6-hydroxylase (prephenate) UbiV: BTL_1496.
(5) 2-Polyprenyl-6-hydroxyphenol => 2-Polyprenyl-6-methoxyphenol. Reaction R08769 (ubiG), as in step 5 of module M00117.
(6) 2-Polyprenyl-6-methoxyphenol => 2-Methoxy-6-all-trans-polyprenyl-1,4-benzoquinol. 2-Polyprenyl-6-methoxyphenol + Prephenate + Acceptor <=> 2-Methoxy-6-all-trans-polyprenyl-1,4-benzoquinol + Phenylpyruvate + CO2 + Reduced acceptor (R13440, EC 1.97.1.15). Catalysed by 2-(all-trans-polyprenyl)phenol 6-hydroxylase (prephenate) UbiU: BTL_1495; 2-(all-trans-polyprenyl)phenol 6-hydroxylase (prephenate) UbiV: BTL_1496.
(7) 2-Methoxy-6-all-trans-polyprenyl-1,4-benzoquinol => 5-Methoxy-2-methyl-3-(all-trans-polyprenyl)benzene-1,4-diol. Reaction R09737 (BTL_3146), as in step 7 of module M00117.
(8) 5-Methoxy-2-methyl-3-(all-trans-polyprenyl)benzene-1,4-diol => 3-Demethylubiquinol. 5-Methoxy-2-methyl-3-(all-trans-polyprenyl)benzene-1,4-diol + Prephenate + Acceptor <=> 3-Demethylubiquinol + Phenylpyruvate + CO2 + Reduced acceptor (R13441, EC 1.97.1.15). Catalysed by 2-(all-trans-polyprenyl)phenol 6-hydroxylase (prephenate) UbiU: BTL_1495; 2-(all-trans-polyprenyl)phenol 6-hydroxylase (prephenate) UbiV: BTL_1496.
(9) 3-Demethylubiquinol => Ubiquinol. Reaction R12657 (ubiG), as in step 9 of module M00117.

## Pyrimidine ribonucleotide biosynthesis, UMP => UDP/UTP,CDP/CTP (module M00052, complete in this genome)
(1) UMP <=> UDP. ATP + UMP <=> ADP + UDP (R00158, EC 2.7.4.22). Catalysed by uridylate kinase: pyrH (BTL_1714).
(2) UDP <=> UTP. ATP + UDP <=> ADP + UTP (R00156, EC 2.7.4.6). Catalysed by nucleoside-diphosphate kinase: BTL_1906.
(3) UTP => CTP. ATP + UTP + Ammonia <=> ADP + Orthophosphate + CTP (R00571, EC 6.3.4.2). Catalysed by CTP synthase: pyrG (BTL_1597). Alternatively: ATP + UTP + L-Glutamine + H2O <=> ADP + Orthophosphate + CTP + L-Glutamate (R00573, EC 6.3.4.2). Catalysed by CTP synthase: pyrG.
(4) CTP <=> CDP. ATP + CDP <=> ADP + CTP (R00570, EC 2.7.4.6). Catalysed by nucleoside-diphosphate kinase: BTL_1906.

## Pantothenate biosynthesis, valine/L-aspartate => pantothenate (module M00119, complete in this genome)
(1) L-Valine <=> 3-Methyl-2-oxobutanoic acid. L-Valine + 2-Oxoglutarate <=> 3-Methyl-2-oxobutanoic acid + L-Glutamate (R01214, EC 2.6.1.42). Catalysed by branched-chain amino acid aminotransferase: ilvE (BTL_3044), ilvE (BTL_5687).
(2) 3-Methyl-2-oxobutanoic acid => 2-Dehydropantoate. 5,10-Methylenetetrahydrofolate + 3-Methyl-2-oxobutanoic acid + H2O <=> Tetrahydrofolate + 2-Dehydropantoate (R01226, EC 2.1.2.11). Catalysed by 3-methyl-2-oxobutanoate hydroxymethyltransferase: panB (BTL_1002).
(3) 2-Dehydropantoate => (R)-Pantoate. (R)-Pantoate + NADP+ <=> 2-Dehydropantoate + NADPH + H+ (R02472, EC 1.1.1.169). Catalysed by 2-dehydropantoate 2-reductase: BTL_1794, BTL_2952, BTL_2994.
(4) New starting compound: L-Aspartate => beta-Alanine. L-Aspartate <=> beta-Alanine + CO2 (R00489, EC 4.1.1.11). Catalysed by aspartate 1-decarboxylase: panD (BTL_2845).
(5) (R)-Pantoate + beta-Alanine => Pantothenate. ATP + (R)-Pantoate + beta-Alanine <=> AMP + Diphosphate + Pantothenate (R02473, EC 6.3.2.1). Catalysed by pantoate--beta-alanine ligase: panC (BTL_2844).

## Coenzyme A biosynthesis, pantothenate => CoA (module M00120, complete in this genome)
(1) Pantothenate => D-4'-Phosphopantothenate. ATP + Pantothenate <=> ADP + D-4'-Phosphopantothenate (R03018, EC 2.7.1.33). Catalysed by type III pantothenate kinase: coaX (BTL_3356).
(2) D-4'-Phosphopantothenate => (R)-4'-Phosphopantothenoyl-L-cysteine. CTP + D-4'-Phosphopantothenate + L-Cysteine <=> CMP + Diphosphate + (R)-4'-Phosphopantothenoyl-L-cysteine (R04231, EC 6.3.2.5). Catalysed by phosphopantothenoylcysteine decarboxylase / phosphopantothenate---cysteine ligase: coaBC (BTL_2933).
(3) (R)-4'-Phosphopantothenoyl-L-cysteine => Pantetheine 4'-phosphate. (R)-4'-Phosphopantothenoyl-L-cysteine <=> Pantetheine 4'-phosphate + CO2 (R03269, EC 4.1.1.36). Catalysed by phosphopantothenoylcysteine decarboxylase / phosphopantothenate---cysteine ligase: coaBC.
(4) Pantetheine 4'-phosphate => Dephospho-CoA. ATP + Pantetheine 4'-phosphate <=> Diphosphate + Dephospho-CoA (R03035, EC 2.7.7.3). Catalysed by pantetheine-phosphate adenylyltransferase: coaD (BTL_3256).
(5) Dephospho-CoA => CoA. ATP + Dephospho-CoA <=> ADP + CoA (R00130, EC 2.7.1.24). Catalysed by dephospho-CoA kinase: coaE (BTL_805).

## Biotin biosynthesis, pimeloyl-ACP/CoA => biotin (module M00123, complete in this genome)
(1) Pimeloyl-[acyl-carrier protein] => 8-Amino-7-oxononanoate. Pimeloyl-[acyl-carrier protein] + L-Alanine <=> 8-Amino-7-oxononanoate + Acyl-carrier protein + CO2 (R10124, EC 2.3.1.47). Catalysed by 8-amino-7-oxononanoate synthase: bioF (BTL_19).
(2) New starting compound: Pimeloyl-CoA => 8-Amino-7-oxononanoate. Pimeloyl-CoA + L-Alanine <=> 8-Amino-7-oxononanoate + CoA + CO2 (R03210, EC 2.3.1.47). Catalysed by 8-amino-7-oxononanoate synthase: bioF.
(3) 8-Amino-7-oxononanoate => 7,8-Diaminononanoate. S-Adenosyl-L-methionine + 8-Amino-7-oxononanoate <=> S-Adenosyl-4-methylthio-2-oxobutanoate + 7,8-Diaminononanoate (R03231, EC 2.6.1.62). Catalysed by adenosylmethionine---8-amino-7-oxononanoate aminotransferase: bioA (BTL_18).
(4) 7,8-Diaminononanoate => Dethiobiotin. ATP + 7,8-Diaminononanoate + CO2 <=> ADP + Orthophosphate + Dethiobiotin (R03182, EC 6.3.3.3). Catalysed by dethiobiotin synthetase: bioD (BTL_20).
(5) Dethiobiotin => Biotin. Dethiobiotin + Sulfur donor + 2 S-Adenosyl-L-methionine + 2 e- + 2 H+ <=> Biotin + 2 L-Methionine + 2 5'-Deoxyadenosine (R01078, EC 2.8.1.6). Catalysed by biotin synthase: bioB (BTL_21).

## Molybdenum cofactor biosynthesis, GTP => molybdenum cofactor (module M00880, complete in this genome)
(1) GTP => (8S)-3',8-Cyclo-7,8-dihydroguanosine 5'-triphosphate. GTP + S-Adenosyl-L-methionine + Reduced acceptor <=> (8S)-3',8-Cyclo-7,8-dihydroguanosine 5'-triphosphate + 5'-Deoxyadenosine + L-Methionine + Acceptor (R09394, EC 4.1.99.22). Catalysed by GTP 3',8-cyclase: moaA (BTL_1399), BTL_4161.
(2) (8S)-3',8-Cyclo-7,8-dihydroguanosine 5'-triphosphate => Precursor Z. (8S)-3',8-Cyclo-7,8-dihydroguanosine 5'-triphosphate + H2O <=> Precursor Z + Diphosphate (R11372, EC 4.6.1.17). Catalysed by cyclic pyranopterin monophosphate synthase: moaC (BTL_3051).
(3) Precursor Z => Molybdopterin. Precursor Z + 2 Thiocarboxy-[sulfur-carrier protein] <=> Molybdopterin + 2 Sulfur-carrier protein (R09395, EC 2.8.1.12). Catalysed by molybdopterin synthase catalytic subunit: BTL_1877.
(4) Molybdopterin => Adenylated molybdopterin. ATP + Molybdopterin <=> Diphosphate + Adenylated molybdopterin (R09726, EC 2.7.7.75). Catalysed by molybdopterin adenylyltransferase: BTL_1365.
(5) Adenylated molybdopterin => Molybdoenzyme molybdenum cofactor. Adenylated molybdopterin + Molybdate <=> Molybdoenzyme molybdenum cofactor + AMP + H2O (R09735, EC 2.10.1.1). Catalysed by molybdopterin molybdotransferase: BTL_1397, BTL_1875.

## Adenine ribonucleotide biosynthesis, IMP => ADP,ATP (module M00049, complete in this genome)
(1) IMP => N6-(1,2-Dicarboxyethyl)-AMP. GTP + IMP + L-Aspartate <=> GDP + Orthophosphate + N6-(1,2-Dicarboxyethyl)-AMP (R01135, EC 6.3.4.4). Catalysed by adenylosuccinate synthase: purA (BTL_1920).
(2) N6-(1,2-Dicarboxyethyl)-AMP => AMP. N6-(1,2-Dicarboxyethyl)-AMP <=> Fumarate + AMP (R01083, EC 4.3.2.2). Catalysed by adenylosuccinate lyase: purB (BTL_915).
(3) AMP => ADP. ATP + AMP <=> 2 ADP (R00127, EC 2.7.4.3). Catalysed by adenylate kinase: adk (BTL_2963).
(4) ADP => ATP. ATP + NDP <=> ADP + Nucleoside triphosphate (R00331, EC 2.7.4.6). Catalysed by nucleoside-diphosphate kinase: BTL_1906.

## Lipoic acid biosynthesis, plants and bacteria, octanoyl-ACP => dihydrolipoyl-E2/H (module M00881, complete in this genome)
(1) Octanoyl-[acp] => [Lipoyl-carrier protein E2]-N6-octanoyl-L-lysine. Octanoyl-[acp] + Lipoyl-carrier protein E2 <=> [Lipoyl-carrier protein E2]-N6-octanoyl-L-lysine + Acyl-carrier protein (R12427, EC 2.3.1.181). Catalysed by lipoyl(octanoyl) transferase: lipB (BTL_3340).
(2) [Lipoyl-carrier protein E2]-N6-octanoyl-L-lysine => Enzyme N6-(dihydrolipoyl)lysine. [Lipoyl-carrier protein E2]-N6-octanoyl-L-lysine + [Fe-S] cluster scaffold protein carrying a [4Fe-4S]2+ cluster + 2 S-Adenosyl-L-methionine + 2 Reduced [2Fe-2S] ferredoxin + 8 H+ <=> Enzyme N6-(dihydrolipoyl)lysine + [Fe-S] cluster scaffold protein + 2 Hydrogen sulfide + 4 Fe2+ + 2 L-Methionine + 2 5'-Deoxyadenosine + 2 Oxidized [2Fe-2S] ferredoxin (R12423, EC 2.8.1.8). Catalysed by lipoyl synthase: lipA (BTL_3339).
(3) From the substrate of step 1: Octanoyl-[acp] => [Glycine cleavage system H]-N6-octanoyl-L-lysine. Octanoyl-[acp] + Glycine cleavage system H <=> [Glycine cleavage system H]-N6-octanoyl-L-lysine + Acyl-carrier protein (R12428, EC 2.3.1.181). Catalysed by lipoyl(octanoyl) transferase: lipB.
(4) [Glycine cleavage system H]-N6-octanoyl-L-lysine => Dihydrolipoylprotein. [Glycine cleavage system H]-N6-octanoyl-L-lysine + [Fe-S] cluster scaffold protein carrying a [4Fe-4S]2+ cluster + 2 S-Adenosyl-L-methionine + 2 Reduced [2Fe-2S] ferredoxin + 8 H+ <=> Dihydrolipoylprotein + [Fe-S] cluster scaffold protein + 2 Hydrogen sulfide + 4 Fe2+ + 2 L-Methionine + 2 5'-Deoxyadenosine + 2 Oxidized [2Fe-2S] ferredoxin (R12424, EC 2.8.1.8). Catalysed by lipoyl synthase: lipA.

## Glutathione biosynthesis, glutamate => glutathione (module M00118, complete in this genome)
(1) L-Glutamate => gamma-L-Glutamyl-L-cysteine. ATP + L-Glutamate + L-Cysteine <=> ADP + Orthophosphate + gamma-L-Glutamyl-L-cysteine (R00894, EC 6.3.2.2). Catalysed by glutamate---cysteine ligase: gshA (BTL_261), gshA (BTL_3316).
(2) gamma-L-Glutamyl-L-cysteine => Glutathione. ATP + gamma-L-Glutamyl-L-cysteine + Glycine <=> ADP + Orthophosphate + Glutathione (R00497, EC 6.3.2.3). Catalysed by glutathione synthase: gshB (BTL_3315).

## Cobalamin biosynthesis, anaerobic, uroporphyrinogen III => sirohydrochlorin => cobyrinate a,c-diamide (module M00924, partly present)
(1) Uroporphyrinogen III => Precorrin 2. 2 S-Adenosyl-L-methionine + Uroporphyrinogen III <=> 2 S-Adenosyl-L-homocysteine + Precorrin 2 (R03194, EC 2.1.1.107). Catalysed by uroporphyrin-III C-methyltransferase: cobA (BTL_2873), cobA (BTL_3892); uroporphyrinogen III methyltransferase / synthase: BTL_2820.
(2) Precorrin 2 => Sirohydrochlorin. Reaction R03947. No gene is listed for this step.
(3) Sirohydrochlorin => Cobalt-sirohydrochlorin. Sirohydrochlorin + Cobalt ion <=> Cobalt-sirohydrochlorin + 2 H+ (R05807, EC 4.99.1.3). Catalysed by sirohydrochlorin cobaltochelatase: BTL_2872.
(4) Cobalt-sirohydrochlorin => Cobalt-factor III. Cobalt-sirohydrochlorin + S-Adenosyl-L-methionine <=> Cobalt-factor III + S-Adenosyl-L-homocysteine (R05808, EC 2.1.1.151). Catalysed by precorrin-2/cobalt-factor-2 C20-methyltransferase: cobI (BTL_2079).
(5) Cobalt-factor III => Cobalt-precorrin 4. S-Adenosyl-L-methionine + Cobalt-factor III + Reduced acceptor <=> S-Adenosyl-L-homocysteine + Cobalt-precorrin 4 + Acceptor (R11580, EC 2.1.1.272). Catalysed by cobalt-precorrin 5A hydrolase / cobalt-factor III methyltransferase / precorrin-3B C17-methyltransferase: cobJ (BTL_2080).
(6) Cobalt-precorrin 4 => Cobalt-precorrin 5A. Cobalt-precorrin 4 + S-Adenosyl-L-methionine <=> Cobalt-precorrin 5A + S-Adenosyl-L-homocysteine (R05810, EC 2.1.1.271). Catalysed by precorrin-4/cobalt-precorrin-4 C11-methyltransferase: cobM (BTL_2073).
(7) Cobalt-precorrin 5A => Cobalt-precorrin 5B. Cobalt-precorrin 5A + H2O <=> Cobalt-precorrin 5B + Acetaldehyde (R07772, EC 3.7.1.12). Catalysed by cobalt-precorrin 5A hydrolase: BTL_2090; cobalt-precorrin 5A hydrolase / cobalt-factor III methyltransferase / precorrin-3B C17-methyltransferase: cobJ.
(8) Cobalt-precorrin 5B => Cobalt-precorrin 6. Cobalt-precorrin 5B + S-Adenosyl-L-methionine <=> Cobalt-precorrin 6 + S-Adenosyl-L-homocysteine (R07773, EC 2.1.1.195). Catalysed by cobalt-precorrin-5B (C1)-methyltransferase: cbiD (BTL_2075).
